203275.8 (emmamglass/PATHGENN): Carotenoid biosynthesis
Organism: Tannerella forsythia 92A2
5 reactions and 1 gene.
The model file names no subsystems; reactions are grouped by the subsystem or pathway that their identifiers have in BiGG, VMH, KEGG or MetaCyc, so a group may be only a fragment of its pathway.
The model names genes by KEGG entries, such as maru:FIU81_13870. These are probably homologs, not this organism's own genes.

1. S-Adenosyl-L-Methionine:Demethylspheroidene O-Methyltransferase (rxn07352_c), EC 2.1.1.-, 2.1.1.210
   3,4-Dehydrorhodopin + S-Adenosyl-L-methionine ⇌ Anhydrorhodovibrin + S-Adenosyl-homocysteine + H+  (cytosol)
   Genes: maru:FIU81_13870

2. S-Adenosyl-L-Methionine:Demethylspheroidene O-Methyltransferase (rxn07355_c), EC 2.1.1.-, 2.1.1.210
   Hydroxyspirilloxanthin + S-Adenosyl-L-methionine ⇌ Spirilloxanthin + S-Adenosyl-homocysteine + H+  (cytosol)
   Genes: maru:FIU81_13870

3. S-Adenosyl-L-Methionine:Demethylspheroidene O-Methyltransferase (rxn07358_c), EC 2.1.1.210
   Rhodopin + S-Adenosyl-L-methionine ⇌ 3,4-Dihydroanhydrorhodovibrin + S-Adenosyl-homocysteine + H+  (cytosol)
   Genes: maru:FIU81_13870

4. S-Adenosyl-L-Methionine:Demethylspheroidene O-Methyltransferase (rxn07360_c), EC 2.1.1.210
   3',4'-Dihydrorhodovibrin + S-Adenosyl-L-methionine ⇌ 3,4,3',4'-Tetrahydrospirilloxanthin + S-Adenosyl-homocysteine + H+  (cytosol)
   Genes: maru:FIU81_13870

5. S-Adenosyl-L-Methionine:Demethylspheroidene O-Methyltransferase (rxn07366_c), EC 2.1.1.210
   Demethylspheroidene + S-Adenosyl-L-methionine ⇌ Spheroidene + S-Adenosyl-homocysteine + H+  (cytosol)
   Genes: maru:FIU81_13870